AGORA2 Staphylococcus epidermidis NIHLM095: Peptide metabolism
Organism: Staphylococcus epidermidis NIHLM095
18 reactions and 3 genes.

1. Hydrolysis of L-alanyl-L-aspartate, EC 3.4.11.23
   L-alanyl-L-aspartate + H2O <=> L-alanine + L-aspartate  (cytosol)
   Genes: HMPREF9995_RS09515 or HMPREF9995_RS02180 or HMPREF9995_RS03830

2. Hydrolysis of L-alanyl-L-glutamine, EC 3.4.11.23
   L-alanyl-L-glutamine + H2O <=> L-alanine + L-glutamine  (cytosol)
   Genes: HMPREF9995_RS09515 or HMPREF9995_RS02180 or HMPREF9995_RS03830

3. Hydrolysis of L-alanyl-L-glutamate, EC 3.4.11.23
   L-alanyl-L-glutamate + H2O <=> L-alanine + L-glutamate  (cytosol)
   Genes: HMPREF9995_RS09515 or HMPREF9995_RS02180 or HMPREF9995_RS03830

4. Hydrolysis of L-alanylglycine, EC 3.4.11.23
   L-alanylglycine + H2O <=> L-alanine + Glycine  (cytosol)
   Genes: HMPREF9995_RS09515 or HMPREF9995_RS02180 or HMPREF9995_RS03830

5. Hydrolysis of L-alanyl-L-histidine, EC 3.4.11.23
   L-alanyl-L-histidine + H2O <=> L-alanine + L-histidine  (cytosol)
   Genes: HMPREF9995_RS09515 or HMPREF9995_RS02180 or HMPREF9995_RS03830

6. Hydrolysis of L-alanyl-L-leucine, EC 3.4.11.23
   L-alanyl-L-leucine + H2O <=> L-alanine + L-leucine  (cytosol)
   Genes: HMPREF9995_RS09515 or HMPREF9995_RS02180 or HMPREF9995_RS03830

7. Hydrolysis of L-alanyl-L-threonine, EC 3.4.11.23
   L-alanyl-L-threonine + H2O <=> L-alanine + L-threonine  (cytosol)
   Genes: HMPREF9995_RS09515 or HMPREF9995_RS02180 or HMPREF9995_RS03830

8. Hydrolysis of L-methionyl-L-alanine, EC 3.4.11.23
   H2O + L-methionyl-L-alanine <=> L-alanine + L-methionine  (cytosol)
   Genes: HMPREF9995_RS09515 or HMPREF9995_RS02180 or HMPREF9995_RS03830

9. Hydrolysis of Glycyl-L-methionine, EC 3.4.11.23
   Glycyl-L-methionine + H2O <=> Glycine + L-methionine  (cytosol)
   Genes: HMPREF9995_RS09515 or HMPREF9995_RS02180 or HMPREF9995_RS03830

10. Hydrolysis of Glycyl-L-asparagine, EC 3.4.11.23
   Glycyl-L-asparagine + H2O <=> L-asparagine + Glycine  (cytosol)
   Genes: HMPREF9995_RS09515 or HMPREF9995_RS02180 or HMPREF9995_RS03830

11. Hydrolysis of Glycyl-L-aspartate, EC 3.4.11.23
   Glycyl-L-aspartate + H2O <=> L-aspartate + Glycine  (cytosol)
   Genes: HMPREF9995_RS09515 or HMPREF9995_RS02180 or HMPREF9995_RS03830

12. Hydrolysis of Glycyl-L-glutamine, EC 3.4.11.23
   Glycyl-L-glutamine + H2O <=> L-glutamine + Glycine  (cytosol)
   Genes: HMPREF9995_RS09515 or HMPREF9995_RS02180 or HMPREF9995_RS03830

13. Hydrolysis of Glycyl-L-glutamate, EC 3.4.11.23
   Glycyl-L-glutamate + H2O <=> L-glutamate + Glycine  (cytosol)
   Genes: HMPREF9995_RS09515 or HMPREF9995_RS02180 or HMPREF9995_RS03830

14. Hydrolysis of Glycylleucine, EC 3.4.11.2
   Glycylleucine + H2O <=> Glycine + L-leucine  (cytosol)
   Genes: HMPREF9995_RS09515 or HMPREF9995_RS02180 or HMPREF9995_RS03830

15. Hydrolysis of Glycylphenylalanine, EC 3.4.11.2
   Glycylphenylalanine + H2O <=> Glycine + L-phenylalanine  (cytosol)
   Genes: HMPREF9995_RS09515 or HMPREF9995_RS02180 or HMPREF9995_RS03830

16. Hydrolysis of Prolylglycine, EC 3.4.13.18
   Glycylproline + H2O <=> Glycine + L-proline  (cytosol)
   Genes: HMPREF9995_RS09515 or HMPREF9995_RS02180 or HMPREF9995_RS03830

17. Hydrolysis of Glycyl-L-tyrosine, EC 3.4.11.23
   Glycyl-L-tyrosine + H2O <=> Glycine + L-tyrosine  (cytosol)
   Genes: HMPREF9995_RS09515 or HMPREF9995_RS02180 or HMPREF9995_RS03830

18. Gly-Cys aminopeptidase
   Gly-Cys + H2O => L-cysteine + Glycine  (cytosol)
   Genes: HMPREF9995_RS09515 or HMPREF9995_RS02180 or HMPREF9995_RS03830

Genes: HMPREF9995_RS09515, HMPREF9995_RS02180, HMPREF9995_RS03830